Sulfur metabolism in Actinobacillus pleuropneumoniae serovar 4 str M62
Subsystem of AGORA2 Actinobacillus pleuropneumoniae serovar 4 str M62, a genome-scale metabolic model of Actinobacillus pleuropneumoniae serovar 4 str M62, version 2.01. It holds 11 reactions and 15 genes.

1. S-Alkyl-L-cysteine S-oxide alkyl-sulfenate-lyase
   S-Alkyl-L-cysteine S-oxide <=> 2-aminoacrylic acid + Alkyl sulfenate  (cytosol)
   Genes: APPSER4_RS01695 or metC

2. Adenosine phosphosulfate reductase (Menaquinol), EC 1.8.4.8
   Menaquinol 8 + Phosphoadenosine phosphosulfate => 2 H+ + Menaquinone 8 + adenosine 3,5-bismonophosphate(4-) + Sulfite  (cytosol)
   Genes: 754255.3.1867_12.peg

3. sulfite reductase (NADPH2), EC 1.8.1.2
   5 H+ + 3 NADPH + Sulfite => 3 H2O + Hydrogen sulfide + 3 NADP+  (cytosol)
   Genes: 754255.3.1863_14.peg or 754255.3.1864_15.peg

4. Thiosulfate thiol sulfurtransferase
   2 Reduced glutathione + thiosulfate(2-) <=> Oxidized glutathione + Hydrogen sulfide + Sulfite  (cytosol)
   Genes: WP_005604859.1

5. Thiosulfate Sulfurtransferase, EC 2.8.1.1
   hydrogen cyanide + thiosulfate(2-) <=> H+ + Sulfite + thiocyanate  (cytosol)
   Genes: APPSER4_RS00475

6. thiol-containing-reductant:hydroperoxide oxidoreductase
   2 Aryl thiol + Hydroperoxide <=> H2O + alcohol + Oxidized thiol-containing reductant (R-S-S-R)  (cytosol)
   Genes: WP_005604491.1

7. 2-mercaptoethanesulfonate,acetoacetate:NADP+ oxidoreductase
   Acetoacetate + Coenzyme M + NADP+ <=> CO2 + NADPH + 2-(2-Oxopropylthio)ethanesulfonate  (cytosol)
   Genes: WP_005600067.1

8. S-Methyl-3-phospho-1-thio-D-glycerate phosphohydrolase
   H2O + S-Methyl-3-phospho-1-thio-D-glycerate <=> H+ + S-Methyl-1-thio-D-glycerate + phosphate  (cytosol)
   Genes: APPSER4_RS09475 or WP_043990998.1

9. Sulfate adenyltransferase, EC 2.7.7.4
   ATP + GTP + H2O + sulfate => 5-adenylyl sulfate(2-) + GDP + phosphate + Diphosphate  (cytosol)
   Genes: APPSER4_RS09230 and APPSER4_RS09225

10. AMP,sulfite:thioredoxin-disulfide oxidoreductase(adenosine-5-phosphosulfate-forming), EC 1.8.4.10
   H2O + Phosphoadenosine phosphosulfate + Reduced thioredoxin => AMP + 2 H+ + phosphate + Sulfite + Oxidized thioredoxin  (cytosol)
   Genes: APPSER4_RS09235 and APPSER4_RS09235

11. Thioredoxin reductase (EC 1.8.1.9)
   H+ + NADPH + Oxidized thioredoxin <=> NADP+ + Reduced thioredoxin  (cytosol)
   Genes: APPSER4_RS00500